One subsystem of ecoli-GEM-notannoted (hongzhonglu/AlphaGEM), a genome-scale metabolic model of Escherichia coli str. K-12 substr. MG1655: 16 reactions and 16 genes.
The model file names no subsystems; reactions are grouped by the subsystem or pathway that their identifiers have in BiGG, VMH, KEGG or MetaCyc, so a group may be only a fragment of its pathway.

reaction | equation | compartment | EC | gene rule | PMID
3-isopropylmalate dehydrogenase | 3-Carboxy-2-hydroxy-4-methylpentanoate + NAD+ -> 3-Carboxy-4-methyl-2-oxopentanoate + H+ + NADH | cytoplasm | - | leuB [b0073] or dmlA [b1800] | -
2-Oxo-4-methyl-3-carboxypentanoate decarboxylation | 3-Carboxy-4-methyl-2-oxopentanoate + H+ -> CO2 + 4-Methyl-2-oxopentanoate | cytoplasm | 1.1.1.85 | none (spontaneous) | -
leucine transaminase (irreversible) | 4-Methyl-2-oxopentanoate + L-Glutamate -> 2-Oxoglutarate + L-Leucine | cytoplasm | 2.6.1.42, 2.6.1.6, 2.6.1.67 | ilvE [b3770] or tyrB [b4054] | -
isoleucine transaminase | 2-Oxoglutarate + L-Isoleucine <-> L-Glutamate + (S)-3-Methyl-2-oxopentanoate | cytoplasm | - | ilvE [b3770] | -
valine transaminase | 2-Oxoglutarate + L-Valine <-> 3-Methyl-2-oxobutanoate + L-Glutamate | cytoplasm | - | ilvE [b3770] | -
2-isopropylmalate synthase | 3-Methyl-2-oxobutanoate + H2O + Acetyl-CoA -> 3-Carboxy-3-hydroxy-4-methylpentanoate + H+ + CoA | cytoplasm | 2.3.3.13 | leuA [b0074] | -
2-isopropylmalate hydratase | H2O + 2-Isopropylmaleate <-> 3-Carboxy-3-hydroxy-4-methylpentanoate | cytoplasm | - | leuD [b0071] and leuC [b0072] | -
Valine-pyruvate aminotransferase | 3-Methyl-2-oxobutanoate + L-Alanine <-> Pyruvate + L-Valine | cytoplasm | - | avtA [b3572] | -
2-aceto-2-hydroxybutanoate synthase | Pyruvate + 2-Oxobutanoate + H+ -> CO2 + (S)-2-Aceto-2-hydroxybutanoate | cytoplasm | 2.2.1.6 | (ilvN [b3670] and ilvB [b3671]) or (ilvI [b0077] and ilvH [b0078]) | -
ketol-acid reductoisomerase (2-Acetolactate) | H+ + (S)-2-Aceto-2-hydroxybutanoate + NADPH <-> (R)-2,3-Dihydroxy-3-methylpentanoate + NADP+ | cytoplasm | 1.1.1.86 | ilvC [b3774] | -
Dihydroxy-acid dehydratase (2,3-dihydroxy-3-methylpentanoate) | (R)-2,3-Dihydroxy-3-methylpentanoate -> H2O + (S)-3-Methyl-2-oxopentanoate | cytoplasm | 4.2.1.9 | ilvD [b3771] | -
acetolactate synthase | 2 Pyruvate + H+ -> CO2 + (S)-2-Acetolactate | cytoplasm | 2.2.1.6 | (ilvI [b0077] and ilvH [b0078]) or (ilvN [b3670] and ilvB [b3671]) | -
ketol-acid reductoisomerase (2,3-dihydroxy-3-methylbutanoate) | (R)-2,3-Dihydroxy-3-methylbutanoate + NADP+ <-> H+ + NADPH + (S)-2-Acetolactate | cytoplasm | - | ilvC [b3774] | -
dihydroxy-acid dehydratase (2,3-dihydroxy-3-methylbutanoate) | (R)-2,3-Dihydroxy-3-methylbutanoate -> 3-Methyl-2-oxobutanoate + H2O | cytoplasm | 4.2.1.9 | ilvD [b3771] | -
3-isopropylmalate dehydratase | 3-Carboxy-2-hydroxy-4-methylpentanoate <-> H2O + 2-Isopropylmaleate | cytoplasm | - | leuD [b0071] and leuC [b0072] | -
L-threonine deaminase | L-Threonine -> 2-Oxobutanoate + Ammonium | cytoplasm | - | ilvA [b3772] or tdcB [b3117] | -

Genes: ilvE, tyrB, leuD, leuC, ilvN, ilvB, ilvI, ilvH, ilvD, leuB, dmlA, ilvC, leuA, ilvA, tdcB, avtA

Subsystem: Valine, leucine, and isoleucine metabolism